Path2Models BMID000000140617: Glyoxylate and dicarboxylate metabolism
Organism: Mycoplasma bovis (strain Hubei-1)
8 reactions and 5 genes.
The model assigns no subsystems; reactions are grouped by the KEGG pathway of their KEGG reaction, so a group may be only a fragment of its pathway. Arrows are two-way because the pipeline did not curate directions.

reaction | equation | compartment | EC | gene rule | PMID
N-Formyl-L-methionine amidohydrolase | H2O + N-formyl-L-methioninate <-> formate + L-methionine zwitterion | intracellular | 3.5.1.31 | MetaCyc_GHJX_185_MONOMER | -
10-Formyltetrahydrofolate amidohydrolase | H2O + 10-formyltetrahydrofolate(2-) <-> H(+) + formate + (6S)-5,6,7,8-tetrahydrofolate | intracellular | 3.5.1.10 | - | -
5,10-Methylenetetrahydrofolate:glycine hydroxymethyltransferase | (6R)-5,10-methylenetetrahydrofolate + H2O + glycine <-> L-serine + (6S)-5,6,7,8-tetrahydrofolate | intracellular | 2.1.2.1 | MMB_0071 or MetaCyc_GHJX_76_MONOMER | -
L-Serine:glyoxylate aminotransferase | L-serine + glyoxylate <-> glycine + 3-hydroxypyruvate | intracellular | 2.6.1.45 | MMB_0071 | -
glycine synthase | glycine + (6S)-5,6,7,8-tetrahydrofolate + NAD(+) <-> NADH(2-) + CO(2) + NH4(+) + (6R)-5,10-methylenetetrahydrofolate | intracellular | 1.4.4.2, 1.8.1.4, 2.1.2.10 | MetaCyc_GHJX_105_MONOMER | -
(S)-malate:NAD+ oxidoreductase | H(+) + NADH(2-) + oxaloacetate <-> NAD(+) + (S)-malate | intracellular | 1.1.1.299, 1.1.1.37, 1.1.1.38 | MetaCyc_GHJX_551_MONOMER | -
citrate hydro-lyase (cis-aconitate-forming) | H2O + cis-aconitate(3-) <-> citrate | intracellular | 4.2.1.3, 4.2.1.4 | - | -
acetyl-CoA:oxaloacetate C-acetyltransferase (thioester-hydrolysing) | H2O + acetyl-CoA(4-) + oxaloacetate <-> H(+) + CoA + citrate | intracellular | 2.3.3.1, 2.3.3.3, 4.1.3.7 | - | -